One subsystem of AGORA2 Bacteroides ovatus CL03T12C18, a genome-scale metabolic model of Bacteroides ovatus CL03T12C18, version 2.01: 12 reactions and 22 genes.

reaction | equation | compartment | EC | gene rule | PMID
D-Glutamine amidohydrolase | D-glutamine + H2O ⇌ D-Glutamate + Ammonium | cytosol | - | WP_004324935.1 | -
D-Glutamate hydro-lyase (cyclizing) | D-Glutamate ⇌ 5-Oxo-D-proline + H2O | cytosol | - | Bovatus_RS19805 [WP_004297266.1] or Bovatus_RS19790 [WP_004297263.1] or HMPREF1070_RS19625 | -
glutamate racemase | D-Glutamate ⇌ L-glutamate | cytosol | 5.1.1.3 | 997886.3.1226.peg | -
L-Alanine Transaminase | 2-Oxoglutarate + L-alanine ⇌ L-glutamate + Pyruvate | cytosol | 2.6.1.2 | 997886.3.4321.peg | -
ATP:L-glutamate 1-phosphotransferase | ATP + L-glutamate + H+ ⇌ ADP + L-Glutamyl 1-phosphate | cytosol | - | HMPREF1070_RS03540 or Bovatus_RS08545 [WP_004300866.1] | -
Glutamine Synthetase | ATP + L-glutamate + Ammonium → ADP + L-glutamine + H+ + phosphate | cytosol | 6.3.1.2 | 997886.3.1893_19.peg or 997886.3.2863_19.peg or 997886.3.3243_18.peg | -
glutaminase | L-glutamine + H2O → L-glutamate + Ammonium | cytosol | 1.4.1.13, 1.4.7.1, 3.5.1.2, 3.5.1.38, 4.3.3.6, 6.3.4.2, 6.3.5.2, 6.3.5.4, 6.3.5.5 | 997886.3.5138.peg | -
Glutamate Decarboxylase | L-glutamate + H+ → 4-Aminobutanoate + CO2 | cytosol | 4.1.1.15 | (WP_004311934.1 or HMPREF1070_RS02410) or WP_004324368.1 | -
glutamate dehydrogenase (NAD) | L-glutamate + H2O + NAD+ → 2-Oxoglutarate + H+ + NADH + Ammonium | cytosol | 1.4.1.4 | 997886.3.3574_6_8.peg or 997886.3.3585_6.peg | -
glutamate dehydrogenase (NADP) | L-glutamate + H2O + NADP+ ⇌ 2-Oxoglutarate + H+ + NADPH + Ammonium | cytosol | 1.4.1.4 | 997886.3.3574_6_8.peg | -
L-Glutamate:NADP+ oxidoreductase (transaminating) | 2 L-glutamate + NADP+ ⇌ 2-Oxoglutarate + L-glutamine + H+ + NADPH | cytosol | 1.4.1.13 | HMPREF1070_RS13100 and HMPREF1070_RS13105 | -
glutamate synthase (NADH2) | 2-Oxoglutarate + L-glutamine + H+ + NADH → 2 L-glutamate + NAD+ | cytosol | 1.4.1.13 | 997886.3.1854_2.peg or 997886.3.2873_2.peg or 997886.3.2874_1.peg | -

Genes: 997886.3.4321.peg, HMPREF1070_RS03540, Bovatus_RS08545, WP_004324935.1, 997886.3.1893_19.peg, 997886.3.2863_19.peg, 997886.3.3243_18.peg, WP_004311934.1, HMPREF1070_RS02410, WP_004324368.1, 997886.3.3574_6_8.peg, 997886.3.3585_6.peg, Bovatus_RS19805, Bovatus_RS19790, HMPREF1070_RS19625, 997886.3.5138.peg, HMPREF1070_RS13100, HMPREF1070_RS13105, 997886.3.1226.peg, 997886.3.1854_2.peg, 997886.3.2873_2.peg, 997886.3.2874_1.peg

Subsystem: Glutamate metabolism